Citrobacter koseri ATCC BAA-895 (cgj-tang/MAMBO_MCMC_run): Reactions with no subsystem
Organism: Citrobacter koseri
18 reactions and 23 genes.

reaction | equation | compartment | EC | gene rule | PMID
CMLDC: 4-carboxymuconolactone decarboxylase | 2-Carboxy-2,5-dihydro-5-oxofuran-2-acetate + proton -> 5-Oxo-4,5-dihydrofuran-2-acetate + carbon dioxide | cytosol | 4.1.1.44 | 6666666.58943.peg.2630 | -
DKMPPD3: acireductone synthase (homo sapiens) | 2,3-diketo-5-methylthio-1-phosphopentane + Water -> dhmtp + proton + hydrogenphosphate | cytosol | - | 6666666.58943.peg.3426 | -
DKMPPD2: Acireductone Dixoygenase 1 (homo sapiens) | dhmtp + O2 -> 2-keto-4-methylthiobutyrate + Formate + proton | cytosol | - | 6666666.58943.peg.3427 | -
EX_cpd00419_e0: exchange reaction for Pyridoxamine | Pyridoxamine <-> | extracellular | - | 6666666.58943.peg.1385 or 6666666.58943.peg.318 | -
EX_cpd00215_e0: exchange reaction for Pyridoxal | Pyridoxal <-> | extracellular | - | 6666666.58943.peg.1385 or 6666666.58943.peg.318 | -
EX_cpd00263_e0: exchange reaction for Pyridoxine | Pyridoxine <-> | extracellular | - | 6666666.58943.peg.1385 or 6666666.58943.peg.318 | -
GNOXuq: beta-D-Glucose:quinone 1-oxoreductase (ubiquinone) | beta D-glucose + Ubiquinone-8 <-> Gluconolactone + Ubiquinol-8 | cytosol | - | 6666666.58943.peg.2802 | -
MALDC: Malonate decarboxylase | Malonate + proton -> acetate + carbon dioxide | cytosol | 4.1.1.89 | 6666666.58943.peg.4102 and 6666666.58943.peg.4097 and 6666666.58943.peg.4100 and 6666666.58943.peg.4101 and 6666666.58943.peg.4103 and 6666666.58943.peg.4096 and 6666666.58943.peg.4099 | -
PRODTHLOX: NADPH protein-disulfide oxidoreductase | Nicotinamide adenine dinucleotide phosphate + Protein dithiol <-> proton + Nicotinamide adenine dinucleotide phosphate - reduced + Protein disulfide | cytosol | - | 6666666.58943.peg.3196 | -
SGAT: Stearoyl-glycerol-3-phosphate O-acyltransferase | Glycerol 3-phosphate + Stearoyl-CoA (n-C18:0CoA) -> 1-octadecanoyl-sn-glycerol 3-phosphate + Coenzyme A | cytosol | - | (6666666.58943.peg.3833 and 6666666.58943.peg.1694) or 6666666.58943.peg.3350 | -
TRDOXOX: Peptide-methionine thioredoxin-disulfide S-oxidoreductase | Water + Peptide-L-methionine + Oxidized thioredoxin <-> Peptide-L-methionine (R)-S-oxide + Reduced thioredoxin | cytosol | - | 6666666.58943.peg.1556 | -
r0318i: Propanoate:CoA ligase (AMP-forming) irreversible | ATP + 2 proton + propionate -> Propinol adenylate + Diphosphate | cytosol | - | 6666666.58943.peg.3295 | -
r0220: Propinol adenylate:CoA ligase (AMP-forming) Propanoate metabolism EC:6.2.1.17 EC:6.2.1.1 | Propinol adenylate + Coenzyme A <-> AMP + 2 proton + Propanoyl-CoA | cytosol | 6.2.1.17 | 6666666.58943.peg.3295 | -
r0339: ATP:(R)-glycerate 3-phosphotransferase Glycine, serine and threonine metabolism EC:2.7.1.31 | ATP + D-glycerate -> 3-Phospho-D-glycerate + ADP + proton | cytosol | 2.7.1.31 | 6666666.58943.peg.3575 | -
r0422: Isocitrate:NADP+ oxidoreductase (decarboxylating) Citrate cycle (TCA cycle) EC:1.1.1.42 | Isocitrate + Nicotinamide adenine dinucleotide phosphate <-> oxalatosuccinate(3-) + proton + Nicotinamide adenine dinucleotide phosphate - reduced | cytosol | 1.1.1.42 | 6666666.58943.peg.1587 | -
r0082: Oxalosuccinate:NADP+ oxidoreductase (decarboxylating) Citrate cycle (TCA cycle) EC:1.1.1.42 | oxalatosuccinate(3-) + proton -> 2-Oxoglutarate + carbon dioxide | cytosol | 1.1.1.42 | 6666666.58943.peg.1587 | -
r0775: Formamidopyrimidine nucleoside triphosphate 7,8-8,9-dihydrolase Folate biosynthesis EC:3.5.4.16 | Formamidopyrimidine nucleoside triphosphate + Water -> 2,5-Diaminopyrimidine nucleoside triphosphate + Formate + proton | cytosol | 3.5.4.16 | 6666666.58943.peg.557 or 6666666.58943.peg.814 | -
biomass318: biomass0 | 0.0030965 10-Formyltetrahydrofolate + 0.0030965 2-Demethylmenaquinone 8 + 0.0030965 5-Methyltetrahydrofolate + 0.0030965 acyl carrier protein + 0.025011 Peptidoglycan polymer (n subunits) + 0.0030965 Adenosylcobalamin + 0.42793 L-alanine + 0.0030965 S-Adenosyl-L-methionine + 0.2467 L-argininium(1+) + 0.20083 L-asparagine + 0.20083 L-aspartate(1-) + 40.1102 ATP + 0.0030965 calcium(2+) + 0.0030965 Chloride + 0.010648 cardiolipin (tetraoctadecanoyl, n-C18:0) + 0.010648 cardiolipin (14-methyl-hexadecanoyl, anteiso-C17) + 0.010648 cardiolipin (15-methyl-hexadecanoyl, iso-C17) + 0.0030965 Coenzyme A + 0.0030965 Co2+ + 0.025011 core oligosaccharide lipid A + 0.084104 CTP + 0.0030965 Cu2+ + 0.076146 L-cysteine + 0.016021 dATP + 0.016021 dCTP + 0.016021 dGTP + DNA replication + 0.016021 dTTP + 0.0030965 Flavin adenine dinucleotide oxidized + 0.0030965 Fe2+ + 0.0030965 Fe3+ + 0.21909 L-glutamine + 0.21909 L-glutamate(1-) + 0.50987 Glycine + 0.0030965 Reduced glutathione + 0.13541 GTP + 35.5403 Water + 0.079264 L-histidine + 0.2418 L-isoleucine + 0.0030965 potassium + 0.37539 L-leucine + 0.28544 L-lysinium(1+) + 0.1278 L-methionine + 0.0030965 magnesium + 0.0030965 Mn2+ + 0.0030965 Menaquinone 8 + 0.0030965 Nicotinamide adenine dinucleotide + 0.0030965 Nicotinamide adenine dinucleotide phosphate + 0.010648 phosphatidylethanolamine (dioctadecanoyl, n-C18:0) + 0.010648 Phosphatidylethanolamine (14-methyl-hexadecanoyl, anteiso-C17) + 0.010648 Phosphatidylethanolamine (15-methyl-hexadecanoyl, iso-C17) + 0.010648 Phosphatidylglycerol (dioctadecanoyl, n-C18:0) + 0.010648 Phosphatidylglycerol (14-methyl-hexadecanoyl, anteiso-C17) + 0.010648 Phosphatidylglycerol (15-methyl-hexadecanoyl, iso-C17) + 0.15452 L-phenylalanine + 0.0030965 Protoheme + 0.18435 L-proline + Protein biosynthesis + 0.0030965 Putrescine + 0.0030965 Pyridoxal 5'-phosphate + 0.0030965 Ubiquinone-8 + 0.0030965 Riboflavin + RNA transcription + 0.17946 L-serine + 0.0030965 Siroheme + 0.0030965 sulfate + 0.0030965 Spermidine + 0.0030965 5,6,7,8-Tetrahydrofolate + 0.0030965 Thiamine diphosphate + 0.21107 L-threonine + 0.047202 L-tryptophan + 0.12068 L-tyrosine + 0.025011 Undecaprenyl diphosphate + 0.090832 UTP + 0.35223 L-valine + 0.0030965 Zinc -> 0.025011 Peptidoglycan polymer (n-1 subunits) + 40 ADP + 0.0030965 apoprotein + Produced biomass + 0.0030965 Cobinamide + 0.0030965 5,6-Dimethylbenzimidazole + 40 proton + 39.9969 hydrogenphosphate + 0.4846 Diphosphate | cytosol | - | - | -